One subsystem of Ecoli_WT_Glc (lasillje/MSC-Thermo), a genome-scale metabolic model of an organism or community that the file does not name: 53 reactions.
The model file names no subsystems; reactions are grouped by the subsystem or pathway that their identifiers have in BiGG, VMH, KEGG or MetaCyc, so a group may be only a fragment of its pathway.

1. 4-amino-4-deoxychorismate synthase, EC 2.6.1.85
   Chorismate + gln-L <-> 4-amino-4-deoxychorismate + glu-L + 0.20546 H+  (cytosol)

2. 4-aminobenzoate synthase, EC 4.1.3.38
   4-amino-4-deoxychorismate <-> 4-Aminobenzoate + Pyruvate + 0.79454 H+  (cytosol)

3. Dihydropteroate synthase, EC 2.5.1.15
   4-Aminobenzoate + 6-hydroxymethyl-dihydropterin pyrophosphate + 0.11054 H+ <-> Dihydropteroate + Diphosphate  (cytosol)

4. Dihydrofolate synthase, EC 6.3.2.12, 6.3.2.17
   ATP C10H12N5O13P3 + Dihydropteroate + glu-L <-> ADP C10H12N5O10P2 + 7,8-Dihydrofolate + Phosphate + H+  (cytosol)

5. Dihydrofolate reductase, EC 1.5.1.3
   7,8-Dihydrofolate + NADPH + H+ <-> NADP+ + 5,6,7,8-Tetrahydrofolate  (cytosol)

6. 3-methyl-2-oxobutanoate hydroxymethyltransferase, EC 2.1.2.11
   3-Methyl-2-oxobutanoate + H2O + 5,10-Methylenetetrahydrofolate <-> 2-Dehydropantoate + 5,6,7,8-Tetrahydrofolate  (cytosol)

7. 2-dehydropantoate 2-reductase, EC 1.1.1.169
   2-Dehydropantoate + NADPH + H+ <-> NADP+ + (R)-Pantoate  (cytosol)

8. Pantothenate synthase, EC 6.3.2.1
   ala-B + ATP C10H12N5O13P3 + (R)-Pantoate <-> AMP C10H12N5O7P + (R)-Pantothenate + Diphosphate + 1.88946 H+  (cytosol)

9. Pantothenate kinase, EC 2.7.1.33
   ATP C10H12N5O13P3 + (R)-Pantothenate <-> D-4'-Phosphopantothenate + ADP C10H12N5O10P2 + H+  (cytosol)

10. Phosphopantothenate-cysteine ligase, EC 6.3.2.5
   D-4'-Phosphopantothenate + CTP C9H12N3O14P3 + cys-L <-> N-((R)-4-Phosphopantothenoyl)-L-cysteine + CMP C9H12N3O8P + Diphosphate + 1.85831 H+  (cytosol)

11. Phosphopantothenoylcysteine decarboxylase, EC 4.1.1.36
   N-((R)-4-Phosphopantothenoyl)-L-cysteine + H2O <-> co2tot + Pantetheine 4'-phosphate + 0.897032 H+  (cytosol)

12. Aspartate 1-decarboxylase, EC 4.1.1.11, 4.1.1.15
   asp-L + H2O <-> ala-B + co2tot  (cytosol)

13. Nicotinate-nucleotide diphosphorylase (carboxylating), EC 2.4.2.19
   5-Phospho-alpha-D-ribose 1-diphosphate + Quinolinate + H2O + 0.11054 H+ <-> co2tot + Nicotinate D-ribonucleotide + Diphosphate  (cytosol)

14. Nicotinic acid mononucleotide pyrophosphorylase, EC 6.3.4.21
   ATP C10H12N5O13P3 + H2O + Nicotinate + 5-Phospho-alpha-D-ribose 1-diphosphate <-> ADP C10H12N5O10P2 + Nicotinate D-ribonucleotide + Phosphate + Diphosphate + 0.88946 H+  (cytosol)

15. Nicotinamide-nucleotide amidase, EC 3.5.1.42
   H2O + NMN C11H14N2O8P <-> Ammonia + Nicotinate D-ribonucleotide + 0.107943 H+  (cytosol)

16. Pantetheine-phosphate adenylyltransferase, EC 2.7.7.3
   ATP C10H12N5O13P3 + Pantetheine 4'-phosphate + 1.11054 H+ <-> Dephospho-CoA + Diphosphate  (cytosol)

17. Dephospho-CoA kinase, EC 2.7.1.24
   ATP C10H12N5O13P3 + Dephospho-CoA <-> ADP C10H12N5O10P2 + CoA + H+  (cytosol)

18. L-aspartate oxidase
   asp-L + Ubiquinone-8 <-> Iminoaspartate + Ubiquinol-8  (cytosol)

19. L-aspartate oxidase
   asp-L + Menaquinone 8 <-> Iminoaspartate + Menaquinol 8  (cytosol)

20. L-aspartate oxidase, EC 1.5.99
   asp-L + Fumarate <-> Iminoaspartate + Succinate  (cytosol)

21. L-aspartate oxidase, EC 1.4.3.16
   asp-L + O2 <-> Hydrogen peroxide + Iminoaspartate  (cytosol)

22. Quinolinate synthase, EC 2.5.1.72
   Dihydroxyacetone phosphate + Iminoaspartate <-> 2 H2O + Phosphate + Quinolinate + H+  (cytosol)

23. Biotin sulfoxide reductase
   D-biotin d-sulfoxide + NADH + H+ <-> Biotin + H2O + NAD+  (cytosol)

24. Biotin sulfoxide reductase, EC 1.-.-.-
   D-biotin d-sulfoxide + NADPH + H+ <-> Biotin + H2O + NADP+  (cytosol)

25. 3,4-Dihydroxy-2-butanone-4-phosphate synthase, EC 4.1.99.12
   ru5p-D <-> 3,4-dihydroxy-2-butanone 4-phosphate + Formate + H+  (cytosol)

26. Riboflavin synthase, EC 2.5.1.78, 2.5.1.9
   4-(1-D-Ribitylamino)-5-aminouracil + 3,4-dihydroxy-2-butanone 4-phosphate <-> 6,7-Dimethyl-8-(1-D-ribityl)lumazine + 2 H2O + Phosphate + H+  (cytosol)

27. Riboflavin synthase, EC 2.5.1.9
   2 6,7-Dimethyl-8-(1-D-ribityl)lumazine + H+ <-> 4-(1-D-Ribitylamino)-5-aminouracil + Riboflavin C17H20N4O6  (cytosol)

28. Pyrimidine phosphatase, EC 3.1.3.-, 3.1.3.104
   5-Amino-6-(5'-phosphoribitylamino)uracil + H2O <-> 4-(1-D-Ribitylamino)-5-aminouracil + Phosphate  (cytosol)

29. Riboflavin kinase, EC 2.7.1.26
   ATP C10H12N5O13P3 + Riboflavin C17H20N4O6 <-> ADP C10H12N5O10P2 + FMN C17H19N4O9P + 1.61524 H+  (cytosol)

30. FMN adenylyltransferase, EC 2.7.7.2
   ATP C10H12N5O13P3 + FMN C17H19N4O9P + 0.725778 H+ <-> FAD + Diphosphate  (cytosol)

31. GTP cyclohydrolase I, EC 3.5.4.16
   GTP C10H12N5O14P3 + H2O <-> 2-Amino-4-hydroxy-6-(erythro-1,2,3-trihydroxypropyl)dihydropteridine triphosphate + Formate + 2 H+  (cytosol)

32. Dihydroneopterin triphosphate pyrophosphatase, EC 3.6.1.67
   2-Amino-4-hydroxy-6-(erythro-1,2,3-trihydroxypropyl)dihydropteridine triphosphate + H2O <-> Dihydroneopterin monophosphate + Diphosphate + 0.88946 H+  (cytosol)

33. Dihydroneopterin monophosphate dephosphorylase, EC 3.6.1, 3.6.1.-
   Dihydroneopterin monophosphate + H2O <-> Dihydroneopterin + Phosphate  (cytosol)

34. GTP cyclohydrolase II (25drapp), EC 3.5.4.25
   GTP C10H12N5O14P3 + 3 H2O <-> 2,5-Diamino-6-(ribosylamino)-4-(3H)-pyrimidinone 5'-phosphate + Formate + Diphosphate + 2.88946 H+  (cytosol)

35. Diaminohydroxyphosphoribosylaminopryrimidine deaminase (25drapp), EC 3.5.4.26
   2,5-Diamino-6-(ribosylamino)-4-(3H)-pyrimidinone 5'-phosphate + H2O + 0.726122 H+ <-> 5-Amino-6-(5'-phosphoribosylamino)uracil + Ammonia  (cytosol)

36. 5-amino-6-(5-phosphoribosylamino)uracil reductase, EC 1.1.1.193
   5-Amino-6-(5'-phosphoribosylamino)uracil + NADPH + 1.16593 H+ <-> 5-Amino-6-(5'-phosphoribitylamino)uracil + NADP+  (cytosol)

37. 1-hydroxy-2-methyl-2-(E)-butenyl 4-diphosphate reductase (dmpp), EC 1.17.1.2
   1-hydroxy-2-methyl-2-(E)-butenyl 4-diphosphate + NADH + H+ <-> Dimethylallyl diphosphate + H2O + NAD+  (cytosol)

38. 6-hydroxymethyl-dihydropterin pyrophosphokinase, EC 2.7.6.3
   6-hydroxymethyl dihydropterin + ATP C10H12N5O13P3 <-> 6-hydroxymethyl-dihydropterin pyrophosphate + AMP C10H12N5O7P + 2 H+  (cytosol)

39. 1-hydroxy-2-methyl-2-(E)-butenyl 4-diphosphate reductase (ipdp), EC 1.17.1.2
   1-hydroxy-2-methyl-2-(E)-butenyl 4-diphosphate + NADH + H+ <-> H2O + Isopentenyl diphosphate + NAD+  (cytosol)

40. NAD diphosphatase, EC 3.6.1.22, 3.6.1.9
   H2O + NAD+ <-> AMP C10H12N5O7P + NMN C11H14N2O8P + 2 H+  (cytosol)

41. Nicotinamide-nucleotide adenylyltransferase, EC 2.7.7.1, 2.7.7.18
   ATP C10H12N5O13P3 + NMN C11H14N2O8P + 0.11054 H+ <-> NAD+ + Diphosphate  (cytosol)

42. NMN nucleosidase, EC 3.2.2.14
   H2O + NMN C11H14N2O8P <-> Nicotinamide + Alpha-D-Ribose 5-phosphate + 1.877 H+  (cytosol)

43. Nicotinamidase, EC 3.5.1.19
   H2O + Nicotinamide + 0.769057 H+ <-> Nicotinate + Ammonia  (cytosol)

44. NAD kinase, EC 2.7.1.23
   ATP C10H12N5O13P3 + NAD+ <-> ADP C10H12N5O10P2 + NADP+ + H+  (cytosol)

45. NADP phosphatase, EC 3.1.3.-, 3.1.3.1, 3.1.3.2
   H2O + NADP+ <-> NAD+ + Phosphate  (cytosol)

46. NAD synthase (nh3), EC 6.3.1.5, 6.3.5.1
   ATP C10H12N5O13P3 + Deamino-NAD+ + Ammonia <-> AMP C10H12N5O7P + NAD+ + Diphosphate + 1.78152 H+  (cytosol)

47. Hypothetical enyme, EC 3.1.3.74
   H2O + Pyridoxamine 5'-phosphate + 0.255048 H+ <-> Phosphate + Pyridoxamine  (cytosol)

48. Pyridoxamine kinase, EC 2.7.1.35
   ATP C10H12N5O13P3 + Pyridoxamine <-> ADP C10H12N5O10P2 + Pyridoxamine 5'-phosphate + 1.25505 H+  (cytosol)

49. Pyridoxamine 5'-phosphate oxidase, EC 1.4.3.5
   H2O + O2 + Pyridoxamine 5'-phosphate <-> Hydrogen peroxide + Ammonia + Pyridoxal 5'-phosphate + 0.157457 H+  (cytosol)

50. Pyridoxal kinase, EC 2.7.1.35
   ATP C10H12N5O13P3 + Pyridoxal <-> ADP C10H12N5O10P2 + Pyridoxal 5'-phosphate + 1.22898 H+  (cytosol)

51. Pyridoxal 5-phosphate phosphatase, EC 3.1.3.74
   H2O + Pyridoxal 5'-phosphate + 0.228981 H+ <-> Phosphate + Pyridoxal  (cytosol)

52. Pyridoxine 5-phosphate phosphatase, EC 3.1.3.74
   H2O + Pyridoxine 5'-phosphate + 0.213354 H+ <-> Phosphate + Pyridoxine  (cytosol)

53. Pyridoxine kinase, EC 2.7.1.35
   ATP C10H12N5O13P3 + Pyridoxine <-> ADP C10H12N5O10P2 + Pyridoxine 5'-phosphate + 1.21335 H+  (cytosol)

Subsystem: Cofactor and Prosthetic Group Biosynthesis